A KEGG organism pathway
Organism: Chlamydia pecorum W73 (Prokaryotes > Bacteria > Chlamydiota > Chlamydia)
Genes are placed on KEGG's reference pathway by orthology. The organism may not use every step.

Reactions
- Glycine => L-Serine. 5,10-Methylenetetrahydrofolate + Glycine + H2O <=> Tetrahydrofolate + L-Serine (R00945, EC 2.1.2.1). Catalysed by glycine hydroxymethyltransferase: glyA (CPE2_0229).
- 2-Phospho-D-glycerate <=> Phosphoenolpyruvate. 2-Phospho-D-glycerate <=> Phosphoenolpyruvate + H2O (R00658, EC 4.2.1.11). Catalysed by enolase 1/2/3: eno (CPE2_0923).
- Oxaloacetate => (S)-Malate. (S)-Malate + NAD+ <=> Oxaloacetate + NADH + H+ (R00342, EC 1.1.1.37). Catalysed by malate dehydrogenase: mdhC (CPE2_0704).
- (2R)-3-Sulfolactate => 3-Sulfopyruvate. (2R)-3-Sulfolactate + NAD+ <=> 3-Sulfopyruvate + NADH + H+ (R07136, EC 1.1.1.37). Catalysed by malate dehydrogenase: mdhC.
- Glycerone phosphate <=> D-Fructose 1,6-bisphosphate. D-Fructose 1,6-bisphosphate <=> Glycerone phosphate + D-Glyceraldehyde 3-phosphate (R01068, EC 4.1.2.13). Catalysed by fructose-bisphosphate aldolase, class I: CPE2_0484.
- D-Fructose 6-phosphate => D-Fructose 1,6-bisphosphate. ATP + D-Fructose 6-phosphate <=> ADP + D-Fructose 1,6-bisphosphate (R00756, EC 2.7.1.11). Catalysed by 6-phosphofructokinase 1: CPE2_0584.
- L-Serine => 5,10-Methylenetetrahydromethanopterin. L-Serine + 5,6,7,8-Tetrahydromethanopterin <=> 5,10-Methylenetetrahydromethanopterin + Glycine + H2O (R09099, EC 2.1.2.1). Catalysed by glycine hydroxymethyltransferase: glyA.
- 2-Phospho-D-glycerate <=> 3-Phospho-D-glycerate (R01518, EC 5.4.2.11). Catalysed by 2,3-bisphosphoglycerate-dependent phosphoglycerate mutase: pgmA (CPE2_0863).

Name of this pathway: Methane metabolism - Chlamydia pecorum W73
KEGG pathway cper00680
Class: Metabolism > Energy metabolism
